Pyrimidine catabolism in Yersinia kristensenii ATCC 33638
Subsystem of AGORA2 Yersinia kristensenii ATCC 33638, a genome-scale metabolic model of Yersinia kristensenii ATCC 33638, version 2.01. It holds 15 reactions and 13 genes.

1. Cytosine Deaminase, EC 3.5.4.1
   cytosine + Water + proton => Ammonium + uracil  (cytosol)
   Genes: g.2094.peg.2592

2. Pyrimidine-Nucleoside Phosphorylase (Uracil), EC 2.4.2.2, 2.4.2.3
   hydrogenphosphate + Uridine <=> alpha-D-Ribose 1-phosphate + uracil  (cytosol)
   Genes: g.2094.peg.1456

3. dCTP aminohydrolase (dUMP-forming)
   dCTP + 2 Water => dUMP + Ammonium + Diphosphate  (cytosol)
   Genes: g.2094.peg.2265 or g.2094.peg.4691

4. 5-Nucleotidase (dUMP), EC 3.1.3.5, 3.1.3.89
   dUMP + Water => Deoxyuridine + hydrogenphosphate  (cytosol)
   Genes: ((g.2094.peg.1795 or g.2094.peg.3893 or g.2094.peg.1326)) or ((g.2094.peg.4332))

5. Dihydropyrimidinase (5, 6-Dihydrouracil), EC 3.5.2.2
   5,6-dihydrouracil + Water => N-carbamoyl-beta-alaninate + proton  (cytosol)
   Genes: g.2094.peg.3777

6. Dihydropyrimidinase (Dihydrothymine), EC 3.5.2.2
   5,6-dihydrothymine + Water => 3-Ureidoisobutyrate + proton  (cytosol)
   Genes: g.2094.peg.3777

7. DUTP Diphosphatase, EC 3.6.1.-, 3.6.1.23, 3.6.1.9
   dUTP + Water => dUMP + proton + Diphosphate  (cytosol)
   Genes: ((g.2094.peg.2345)) or ((g.2094.peg.160))

8. 5-Methylcytosine aminohydrolase, EC 3.5.4.1
   5-Methylcytosine + Water + proton => Ammonium + Thymine  (cytosol)
   Genes: g.2094.peg.2592

9. Thymidine Phosphorylase, EC 2.4.2.2, 2.4.2.4
   hydrogenphosphate + Thymidine <=> 2-Deoxy-D-ribose 1-phosphate + Thymine  (cytosol)
   Genes: g.2094.peg.4635

10. 5-Nucleotidase (UMP), EC 3.1.3.5
   Water + UMP => hydrogenphosphate + Uridine  (cytosol)
   Genes: g.2094.peg.1326 or g.2094.peg.3893 or g.2094.peg.1795

11. 5-Nucleotidase (dCMP), EC 3.1.3.5, 3.1.3.89
   dCMP + Water => Deoxycytidine + hydrogenphosphate  (cytosol)
   Genes: g.2094.peg.1795 or g.2094.peg.1326 or g.2094.peg.3893

12. Deoxycytidine Deaminase, EC 3.5.4.5
   Deoxycytidine + Water + proton => Deoxyuridine + Ammonium  (cytosol)
   Genes: ((g.2094.peg.4691 or g.2094.peg.2265)) or ((g.2094.peg.1811))

13. 5-Nucleotidase (CMP), EC 3.1.3.5, 3.1.3.91
   CMP + Water => Cytidine + hydrogenphosphate  (cytosol)
   Genes: g.2094.peg.3893 or g.2094.peg.1326 or g.2094.peg.1795

14. Cytidine Deaminase, EC 3.5.4.5
   Cytidine + Water + proton => Ammonium + Uridine  (cytosol)
   Genes: ((g.2094.peg.2265 or g.2094.peg.4691)) or ((g.2094.peg.1811))

15. 5-Nucleotidase (dTMP), EC 3.1.3.35, 3.1.3.5, 3.1.3.89
   dTMP + Water => hydrogenphosphate + Thymidine  (cytosol)
   Genes: g.2094.peg.1326 or g.2094.peg.3893 or g.2094.peg.1795